One subsystem of Path2Models BMID000000140909, a genome-scale metabolic model of Pseudomonas aeruginosa (strain ATCC 15692 / PAO1 / 1C / PRS 101 / LMG 12228): 25 reactions and 25 genes.
The model assigns no subsystems; reactions are grouped by the KEGG pathway of their KEGG reaction, so a group may be only a fragment of its pathway. Arrows are two-way because the pipeline did not curate directions.

- H(+) + 2-methoxy-6-(all-trans-octaprenyl)phenol + S-adenosyl-L-homocysteine ⇌ S-adenosyl-L-methionine + 3-(all-trans-octaprenyl)benzene-1,2-diol in the intracellular. S-adenosyl-L-methionine:3-(all-trans-octaprenyl)benzene-1,2-diol 2-O-methyltransferase (EC 2.1.1.222, 2.1.1.64), encoded by ubiG [PA3171] or MetaCyc_GCXG_3405_MONOMER. KEGG R04988.
- 3-(all-trans-octaprenyl)benzene-1,2-diol + H2O + NADP(+) ⇌ H(+) + 2-octaprenylphenol + dioxygen + NADPH in the intracellular. R04987 (EC 1.14.13.-), encoded by ubiB [PA5065]. KEGG R04987.
- H(+) + 4-hydroxy-3-octaprenylbenzoate ⇌ CO(2) + 2-octaprenylphenol in the intracellular. 3-octaprenyl-4-hydroxybenzoate carboxy-lyase (EC 4.1.1.-), encoded by PA4019 or PA5237. KEGG R04986.
- H(+) + 4-Hydroxy-3-polyprenylbenzoate ⇌ CO(2) + 2-Polyprenylphenol in the intracellular. 4-hydroxy-3-polyprenylbenzoate carboxy-lyase (EC 4.1.1.-), encoded by PA4019 or PA5237. KEGG R04985.
- H2O + NADP(+) + 2-Polyprenyl-6-hydroxyphenol ⇌ H(+) + dioxygen + 2-Polyprenylphenol + NADPH in the intracellular. 2-polyprenylphenol,NADPH:oxygen oxidoreductase (6-hydroxylating), encoded by ubiB [PA5065]. KEGG R08768.
- CO(2) + homogentisate ⇌ 3-(4-hydroxyphenyl)pyruvate + dioxygen in the intracellular. 4-Hydroxyphenylpyruvate:oxygen oxidoreductase (hydroxylating,decarboxylating) (EC 1.13.11.27), encoded by PA0242 or hpd [PA0865] or MetaCyc_GCXG_1059_MONOMER. KEGG R02521.
- 2-oxoglutarate + L-tyrosine zwitterion ⇌ 3-(4-hydroxyphenyl)pyruvate + L-glutamate in the intracellular. L-tyrosine:2-oxoglutarate aminotransferase (EC 2.6.1.1, 2.6.1.5, 2.6.1.57, 2.6.1.9), encoded by PA2531 or hisC2 [PA3165] or hisC1 [PA4447] or phhC [PA0870] or PA3139. KEGG R00734.
- H2O + NADP(+) + 2-Polyprenyl-3-methyl-5-hydroxy-6-methoxy-1,4-benzoquinone ⇌ H(+) + dioxygen + NADPH + 2-Polyprenyl-3-methyl-6-methoxy-1,4-benzoquinone in the intracellular. R08775 (EC 1.14.13.-), encoded by PA0655. KEGG R08775.
- S-adenosyl-L-homocysteine + 2-Polyprenyl-3-methyl-6-methoxy-1,4-benzoquinone ⇌ S-adenosyl-L-methionine + 2-Polyprenyl-6-methoxy-1,4-benzoquinone in the intracellular. R08774 (EC 2.1.1.201), encoded by ubiE [PA5063]. KEGG R08774.
- H2O + 2-Polyprenyl-6-methoxy-1,4-benzoquinone ⇌ dioxygen + 2-Polyprenyl-6-methoxyphenol in the intracellular. R08773 (EC 1.14.13.-), encoded by ubiH [PA5223]. KEGG R08773.
- H(+) + S-adenosyl-L-homocysteine + 2-Polyprenyl-6-methoxyphenol ⇌ S-adenosyl-L-methionine + 2-Polyprenyl-6-hydroxyphenol in the intracellular. S-adenosyl-L-methionine:3-polyprenylcatechol 1-O-methyltransferase (EC 2.1.1.222), encoded by ubiG [PA3171]. KEGG R08769.
- S-adenosyl-L-homocysteine + Ubiquinone ⇌ S-adenosyl-L-methionine + 2-Polyprenyl-3-methyl-5-hydroxy-6-methoxy-1,4-benzoquinone in the intracellular. R08781 (EC 2.1.1.114, 2.1.1.64), encoded by ubiG [PA3171]. KEGG R08781.
- H(+) + S-adenosyl-L-homocysteine + Ubiquinone-8 ⇌ S-adenosyl-L-methionine + 5-hydroxy-6-methoxy-3-methyl-2-octaprenyl-1,4-benzoquinone in the intracellular. R05614 (EC 2.1.1.64), encoded by ubiG [PA3171]. KEGG R05614.
- H(+) + Phylloquinone + S-adenosyl-L-homocysteine ⇌ S-adenosyl-L-methionine + demethylphylloquinone in the intracellular. R06859 (EC 2.1.1.163), encoded by ubiE [PA5063]. KEGG R06859.
- H(+) + S-adenosyl-L-homocysteine + Menaquinone ⇌ S-adenosyl-L-methionine + 2-Demethylmenaquinone in the intracellular. S-adenosyl-L-methione:demethylmenaquinone methyltransferase (EC 2.1.1.163), encoded by ubiE [PA5063]. KEGG R04993.
- H(+) + S-adenosyl-L-homocysteine + 2-Octaprenyl-3-methyl-6-methoxy-1,4-benzoquinone ⇌ S-adenosyl-L-methionine + 6-methoxy-2-octaprenyl-1,4-benzoquinone in the intracellular. methyltransferase (EC 2.1.1.163, 2.1.1.201), encoded by ubiE [PA5063]. KEGG R04990.
- 2-methoxy-6-(all-trans-octaprenyl)phenol + dioxygen + NADPH ⇌ 6-methoxy-2-octaprenyl-1,4-benzoquinone + H2O + NADP(+) in the intracellular. R04989 (EC 1.14.13.-), encoded by ubiH [PA5223]. KEGG R04989.
- H(+) + H2O + NADP(+) + 2-Hexaprenyl-3-methyl-5-hydroxy-6-methoxy-1,4-benzoquinone ⇌ H(+) + dioxygen + NADPH + 2-Hexaprenyl-3-methyl-6-methoxy-1,4-benzoquinone in the intracellular. R04984 (EC 1.14.13.-), encoded by PA0655. KEGG R04984.
- H2O + 4-hydroxybenzoyl-CoA(4-) ⇌ H(+) + CoA + 4-hydroxybenzoate in the intracellular. 4-Hydroxybenzoyl-CoA hydrolase (EC 3.1.2.23), encoded by PA0968. KEGG R01301.
- 4-hydroxybenzoate + pyruvate ⇌ chorismate(2-) in the intracellular. chorismate pyruvate-lyase (4-hydroxybenzoate-forming) (EC 4.1.3.40), encoded by PA5357. KEGG R01302.
- chorismate(2-) ⇌ isochorismate(2-) in the intracellular. chorismate hydroxymutase (EC 5.4.4.2, 5.4.99.6), encoded by pchA [PA4231] or MetaCyc_GCXG_4473_MONOMER. KEGG R01717.
- H(+) + diphosphate(3-) + 4-Hydroxy-3-polyprenylbenzoate ⇌ 4-hydroxybenzoate + all-trans-Polyprenyl diphosphate in the intracellular. Polyisopentenylpyrolinate:4-hydroxybenzoate nonaprenyltransferase (EC 2.5.1.-, 2.5.1.39), encoded by ubiA [PA5358]. KEGG R05000.
- 4-hydroxybenzoate + all-trans-Octaprenyl diphosphate ⇌ diphosphate(3-) + 4-hydroxy-3-octaprenylbenzoate in the intracellular. all-trans-octaprenyl-diphosphate:4-hydroxybenzoate 3-octaprenyltransferase (EC 2.5.1.-, 2.5.1.39), encoded by ubiA [PA5358] or MetaCyc_GCXG_5643_MONOMER. KEGG R05615.
- H(+) + NADH(2-) + Menaquinone ⇌ NAD(+) + Menaquinol in the intracellular. NADH:menaquinone oxidoreductase (EC 1.6.5.2), encoded by PA1224 or PA1225 or PA4975. KEGG R02964.
- H(+) + NADH(2-) + Phylloquinone ⇌ phyllohydroquinone + NAD(+) in the intracellular. NADH:phylloquinone oxidoreductase (EC 1.6.5.2), encoded by PA1224 or PA1225 or PA4975. KEGG R03816.

Subsystem: Ubiquinone and other terpenoid-quinone biosynthesis